A KEGG organism pathway
Organism: Chlamydia psittaci CP3 (Prokaryotes > Bacteria > Chlamydiota > Chlamydia)
The steps and any description are KEGG's general ones. This genome's genes are matched to them by orthology.

Reactions:
- Sulfite => Hydrogen sulfide. Hydrogen sulfide + 3 NADP+ + 3 H2O <=> Sulfite + 3 NADPH + 3 H+ (R00858, EC 1.8.1.2). Catalysed by sulfite reductase (NADPH) flavoprotein alpha-component: B711_0227.

The pathway described above: Sulfur cycle - Chlamydia psittaci CP3
KEGG pathway cpsc01320
Class: Pathway map
